Thiamine metabolism in Lactobacillus crispatus
Subsystem of Lactobacillus crispatus strain UMNLC14 (Tjmoutinho/Lactobacillus), a genome-scale metabolic model of Lactobacillus crispatus. It holds 6 reactions and 6 genes.
The model file names no subsystems; reactions are grouped by the subsystem or pathway that their identifiers have in BiGG, VMH, KEGG or MetaCyc, so a group may be only a fragment of its pathway.

- ATP + Thiamin <-> AMP + TPP + H+ in the cytosol. ATP:thiamine diphosphotransferase (EC 2.7.6.2), encoded by 47770__SBML_DOTOSBML_DOT__peg_._559.
- ATP + H+ + Thiamine phosphate <-> ADP + TPP in the cytosol. ATP:thiamin-phosphate phosphotransferase (EC 2.7.4.16), encoded by 47770__SBML_DOTOSBML_DOT__peg_._422.
- H2O + Thiamin -> H+ + Toxopyrimidine + 4-Methyl-5--2-hydroxyethyl-thiazole in the cytosol. Thiamin hydrolase (EC 3.5.99.2), encoded by 47770__SBML_DOTOSBML_DOT__peg_._41.
- ATP + Toxopyrimidine <-> ADP + H+ + 4-Amino-5-phosphomethyl-2-methylpyrimidine in the cytosol. ATP:4-amino-5-hydroxymethyl-2-methylpyrimidine 5-phosphotransferase (EC 2.7.1.49), encoded by 47770__SBML_DOTOSBML_DOT__peg_._363.
- ATP + H+ + 4-Amino-5-phosphomethyl-2-methylpyrimidine <-> ADP + 4-Amino-2-methyl-5-diphosphomethylpyrimidine in the cytosol. ATP:4-amino-2-methyl-5-phosphomethylpyrimidine phosphotransferase (EC 2.7.4.7), encoded by 47770__SBML_DOTOSBML_DOT__peg_._363.
- Pyruvate + H+ + Glyceraldehyde3-phosphate -> CO2 + 1-deoxy-D-xylulose5-phosphate in the cytosol. 1-Deoxy-D-xylulose-5-phosphate pyruvate-lyase (carboxylating) (EC 2.2.1.7), encoded by 47770__SBML_DOTOSBML_DOT__peg_._1984 or 47770__SBML_DOTOSBML_DOT__peg_._839.

Genes: 47770__SBML_DOTOSBML_DOT__peg_._363, 47770__SBML_DOTOSBML_DOT__peg_._559, 47770__SBML_DOTOSBML_DOT__peg_._41, 47770__SBML_DOTOSBML_DOT__peg_._1984, 47770__SBML_DOTOSBML_DOT__peg_._839, 47770__SBML_DOTOSBML_DOT__peg_._422